Biotin metabolism in Staphylococcus aureus subsp. aureus MW2
Subsystem of 196620.5 (emmamglass/PATHGENN), a genome-scale metabolic model of Staphylococcus aureus subsp. aureus MW2. It holds 6 reactions and 6 genes.
The model file names no subsystems; reactions are grouped by the subsystem or pathway that their identifiers have in BiGG, VMH, KEGG or MetaCyc, so a group may be only a fragment of its pathway.
Gene identifiers with a prefix, such as sam:MW2346, appear to be sequence matches in KEGG and can belong to other species.

1. 6-Carboxyhyxanoate:CoA ligase (AMP-forming) (rxn02296_c), EC 6.2.1.14
   Pimelate + ATP + CoA => Pimeloyl-CoA + PPi + AMP + H+  (cytosol)
   Genes: sam:MW2346

2. 6-Carboxyhexanoyl-Coa:L-Alanine C-Carboxyhexanoyltransferase (Decarboxylating) (rxn02297_c), EC 2.3.1.47
   L-Alanine + H+ + Pimeloyl-CoA <=> 8-Amino-7-oxononanoate + CoA + CO2  (cytosol)
   Genes: sam:MW2347

3. 7,8-diaminonanoate transaminase (rxn27779_c), EC 2.6.1.62
   8-Amino-7-oxononanoate + S-Adenosyl-L-methionine <=> S-Adenosyl-4-methylthio-2-oxobutanoate + 7-8-Diaminononanoate  (cytosol)
   Genes: sam:MW2349

4. 7,8-Diaminononanoate:carbon-dioxide cyclo-ligase (rxn27785_c), EC 6.3.3.3
   7-8-Diaminononanoate + ATP + CO2 => Dethiobiotin + ADP + Phosphate + 3 H+  (cytosol)
   Genes: sam:MW2350 or sgl:SG1466

5. Biotin:CoA ligase (AMP-forming) (rxn00792_c), EC 6.2.1.11, 6.3.4.10, 6.3.4.11
   BIOT + ATP => Biotinyl-5-AMP + PPi  (cytosol)
   Genes: sam:MW1346

6. Biotinyl-5'-AMP:apo-[carboxylase] ligase (AMP-forming) (rxn06864_c), EC 6.3.4.10, 6.3.4.11, 6.3.4.15
   Apo-[carboxylase] + Biotinyl-5-AMP <=> AMP + 2 H+ + Holo-[carboxylase]  (cytosol)
   Genes: sam:MW1346

Genes: sam:MW2350, sgl:SG1466, sam:MW2349, sam:MW2346, sam:MW1346, sam:MW2347